One subsystem of Thermotoga_maritima_MSB8_GCF_000008545.1 (wupeng1998/PEAR), a genome-scale metabolic model of Thermotoga maritima MSB8: 54 reactions and 3 genes.
The model file names no subsystems; reactions are grouped by the subsystem or pathway that their identifiers have in BiGG, VMH, KEGG or MetaCyc, so a group may be only a fragment of its pathway.

- Glycerol 3-phosphate + Tetradecanoyl-CoA (n-C14:0CoA) -> 1-tetradecanoyl-sn-glycerol 3-phosphate + Coenzyme A in the cytosol. Glycerol-3-phosphate: acyl-coa acyltransferase C14:0 (EC 2.3.1.15), encoded by WP_004082759.1.
- 10-methyl-dodecanoyl-ACP + H+ + Malonyl-[acyl-carrier protein] -> 12-methyl-3-oxo-tetra-decanoyl-ACP + Acyl carrier protein + CO2 in the cytosol. 10-methyl-dodecanoyl-ACP malonyl-acyl-carrier-protein C-acyltransferase decarboxylating, encoded by WP_004080861.1.
- 12-methyl-3-oxo-tetra-decanoyl-ACP + H+ + Nicotinamide adenine dinucleotide phosphate - reduced <-> 12-methyl-3-hydroxy-tetra-decanoyl-ACP + Nicotinamide adenine dinucleotide phosphate in the cytosol. 12-methyl-3-oxo-tetra-decanoyl-ACP NADP oxidoreductase, encoded by WP_010865121.1.
- 10-methyl-undecanoyl-ACP + H+ + Malonyl-[acyl-carrier protein] -> 12-methyl-3-oxo-tridecanoyl-ACP + Acyl carrier protein + CO2 in the cytosol. 10-methyl-undecanoyl-ACP malonyl-acyl-carrier-protein C-acyltransferase decarboxylating, encoded by WP_004080861.1.
- 12-methyl-3-oxo-tridecanoyl-ACP + H+ + Nicotinamide adenine dinucleotide phosphate - reduced <-> 12-methyl-3-hydroxy-tridecanoyl-ACP + Nicotinamide adenine dinucleotide phosphate in the cytosol. 12-methyl-3-oxo-tridecanoyl-ACP NADP oxidoreductase, encoded by WP_010865121.1.
- 11-methyl-dodecanoyl-ACP + H+ + Malonyl-[acyl-carrier protein] -> 13-methyl-3-oxo-tetra-decanoyl-ACP + Acyl carrier protein + CO2 in the cytosol. 11-methyl-dodecanoyl-ACP malonyl-acyl-carrier-protein C-acyltransferase decarboxylating, encoded by WP_004080861.1.
- 13-methyl-3-oxo-tetra-decanoyl-ACP + H+ + Nicotinamide adenine dinucleotide phosphate - reduced <-> 13-methyl-3-hydroxy-tetra-decanoyl-ACP + Nicotinamide adenine dinucleotide phosphate in the cytosol. 13-methyl-3-oxo-tetra-decanoyl-ACP NADP oxidoreductase, encoded by WP_010865121.1.
- 12-methyl-tridecanoyl-ACP + H+ + Malonyl-[acyl-carrier protein] -> 14-methyl-3-oxo-pentadecanoyl-ACP + Acyl carrier protein + CO2 in the cytosol. 12-methyl-tridecanoyl-ACP malonyl-acyl-carrier-protein C-acyltransferase decarboxylating, encoded by WP_004080861.1.
- 14-methyl-3-oxo-pentadecanoyl-ACP + H+ + Nicotinamide adenine dinucleotide phosphate - reduced <-> 14-methyl-3-hydroxy-pentadecanoyl-ACP + Nicotinamide adenine dinucleotide phosphate in the cytosol. 14-methyl-3-oxo-pentadecanoyl-ACP NADP oxidoreductase, encoded by WP_010865121.1.
- 14-methyl-hexa-decanoyl-ACP + H+ + Malonyl-[acyl-carrier protein] -> 16-methyl-3-oxo-hexa-decanoyl-ACP + Acyl carrier protein + CO2 in the cytosol. 14-methyl-hexa-decanoyl-ACP C-acyltransferase decarboxylating, encoded by WP_004080861.1.
- 16-methyl-3-oxo-hexa-decanoyl-ACP + H+ + Nicotinamide adenine dinucleotide phosphate - reduced -> 16-methyl-3-hydroxy-hexa-decanoyl-ACP + Nicotinamide adenine dinucleotide phosphate in the cytosol. 16-methyl-3-hydroxy-hexa-decanoyl-ACP hydro-lyase, encoded by WP_010865121.1.
- 15-methyl-hexa-decanoyl-ACP + H+ + Malonyl-[acyl-carrier protein] -> 17-methyl-3-oxo-hexa-decanoyl-ACP + Acyl carrier protein + CO2 in the cytosol. 15-methyl-hexa-decanoyl-ACP C-acyltransferase decarboxylating, encoded by WP_004080861.1.
- 17-methyl-3-oxo-hexa-decanoyl-ACP + H+ + Nicotinamide adenine dinucleotide phosphate - reduced -> 17-methyl-3-hydroxy-hexa-decanoyl-ACP + Nicotinamide adenine dinucleotide phosphate in the cytosol. 17-methyl-3-hydroxy-hexa-decanoyl-ACP hydro-lyase, encoded by WP_010865121.1.
- Nicotinamide adenine dinucleotide phosphate + R-3-Hydroxybutanoyl-acyl-carrier protein -> Acetoacetyl-ACP + H+ + Nicotinamide adenine dinucleotide phosphate - reduced in the cytosol. 3R-3-Hydroxybutanoyl-acyl-carrier protein NADP oxidoreductase, encoded by WP_010865121.1.
- Decanoyl-ACP (n-C10:0ACP) + H+ + Malonyl-[acyl-carrier protein] -> 3-oxododecanoyl-acp + Acyl carrier protein + CO2 in the cytosol. 3-oxoacyl-[acyl-carrier-protein] synthase (n-C12:0), encoded by WP_004080861.1.
- (R)-3-Hydroxydodecanoyl-[acyl-carrier protein] + Nicotinamide adenine dinucleotide phosphate <-> 3-oxododecanoyl-acp + H+ + Nicotinamide adenine dinucleotide phosphate - reduced in the cytosol. 3-oxoacyl-[acyl-carrier-protein] reductase (n-C12:0), encoded by WP_010865121.1.
- H+ + Malonyl-[acyl-carrier protein] + Myristoyl-ACP (n-C14:0ACP) -> 3-oxohexadecanoyl-acp + Acyl carrier protein + CO2 in the cytosol. 3-oxoacyl-[acyl-carrier-protein] synthase (n-C16:0), encoded by WP_004080861.1.
- R-3-hydroxypalmitoyl-acyl-carrierprotein- + Nicotinamide adenine dinucleotide phosphate <-> 3-oxohexadecanoyl-acp + H+ + Nicotinamide adenine dinucleotide phosphate - reduced in the cytosol. 3-oxoacyl-[acyl-carrier-protein] reductase (n-C16:0), encoded by WP_010865121.1.
- H+ + Hexanoyl-ACP (n-C6:0ACP) + Malonyl-[acyl-carrier protein] -> 3-oxooctanoyl-acp + Acyl carrier protein + CO2 in the cytosol. 3-oxoacyl-[acyl-carrier-protein] synthase (n-C8:0), encoded by WP_004080861.1.
- R-3-Hydroxyoctanoyl-acyl-carrier protein + Nicotinamide adenine dinucleotide phosphate <-> 3-oxooctanoyl-acp + H+ + Nicotinamide adenine dinucleotide phosphate - reduced in the cytosol. 3-oxoacyl-[acyl-carrier-protein] reductase (n-C8:0), encoded by WP_010865121.1.
- 2-methylbutyryl-ACP + H+ + Malonyl-[acyl-carrier protein] -> 4-methyl-3-oxo-hexanoyl-ACP + Acyl carrier protein + CO2 in the cytosol. 4-methyl-3-oxo-hexanoyl-ACP malonyl-acyl-carrier-protein C-acyltransferase decarboxylating, encoded by WP_004080861.1.
- 4-methyl-3-oxo-hexanoyl-ACP + H+ + Nicotinamide adenine dinucleotide phosphate - reduced <-> 4-methyl-3-hydroxy-hexanoyl-ACP + Nicotinamide adenine dinucleotide phosphate in the cytosol. 4-methyl-3-oxo-hexanoyl-ACP NADP oxidoreductase, encoded by WP_010865121.1.
- 4-methyl-hexanoyl-ACP + H+ + Malonyl-[acyl-carrier protein] -> 6-methyl-3-oxo-octanoyl-ACP + Acyl carrier protein + CO2 in the cytosol. 4-methyl-hexanoyl-ACP malonyl-acyl-carrier-protein C-acyltransferase decarboxylating, encoded by WP_004080861.1.
- 6-methyl-3-oxo-octanoyl-ACP + H+ + Nicotinamide adenine dinucleotide phosphate - reduced <-> 6-methyl-3-hydroxy-octanoyl-ACP + Nicotinamide adenine dinucleotide phosphate in the cytosol. 6-methyl-3-oxo-octanoyl-ACP NADP oxidoreductase, encoded by WP_010865121.1.
- 5-methyl-hexanoyl-ACP + H+ + Malonyl-[acyl-carrier protein] -> 7-methyl-3-oxo-octanoyl-ACP + Acyl carrier protein + CO2 in the cytosol. 5-methyl-hexanoyl-ACP malonyl-acyl-carrier-protein C-acyltransferase decarboxylating, encoded by WP_004080861.1.
- 7-methyl-3-oxo-octanoyl-ACP + H+ + Nicotinamide adenine dinucleotide phosphate - reduced <-> 7-methyl-3-hydroxy-octanoyl-ACP + Nicotinamide adenine dinucleotide phosphate in the cytosol. 7-methyl-3-oxo-octanoyl-ACP NADP oxidoreductase, encoded by WP_010865121.1.
- 13-methyl-tetra-decanoyl-ACP + H+ + Malonyl-[acyl-carrier protein] -> 15-methyl-3-oxo-hexa-decanoyl-ACP + Acyl carrier protein + CO2 in the cytosol. 13-methyl-tetra-decanoyl-ACP malonyl-acyl-carrier-protein C-acyltransferase decarboxylating, encoded by WP_004080861.1.
- 15-methyl-3-oxo-hexa-decanoyl-ACP + H+ + Nicotinamide adenine dinucleotide phosphate - reduced <-> 15-methyl-3-hydroxy-hexa-decanoyl-ACP + Nicotinamide adenine dinucleotide phosphate in the cytosol. 15-methyl-3-oxo-hexa-decanoyl-ACP NADP oxidoreductase, encoded by WP_010865121.1.
- 14-methyl-pentadecanoyl-ACP + H+ + Malonyl-[acyl-carrier protein] -> 16-methyl-3-oxo-pentadecanoyl-ACP + Acyl carrier protein + CO2 in the cytosol. 14-methyl-tridecanoyl-ACP malonyl-acyl-carrier-protein C-acyltransferase, encoded by WP_004080861.1.
- 16-methyl-3-oxo-pentadecanoyl-ACP + H+ + Nicotinamide adenine dinucleotide phosphate - reduced -> 16-methyl-3-hydroxy-pentadecanoyl-ACP + Nicotinamide adenine dinucleotide phosphate in the cytosol. 16-methyl-3-oxo-pentadecanoyl-ACP NADP oxidoreductase, encoded by WP_010865121.1.
- H+ + Isovaleryl-ACP + Malonyl-[acyl-carrier protein] -> 5-methyl-3-oxo-hexanoyl-ACP + Acyl carrier protein + CO2 in the cytosol. 3-methylbutanoyl-ACP malonyl-acyl-carrier-protein C-acyltransferase decarboxylating, encoded by WP_004080861.1.
- 5-methyl-3-oxo-hexanoyl-ACP + H+ + Nicotinamide adenine dinucleotide phosphate - reduced <-> 5-methyl-3-hydroxy-hexanoyl-ACP + Nicotinamide adenine dinucleotide phosphate in the cytosol. 5-methyl-3-oxo-hexanoyl-ACP NADP oxidoreductase, encoded by WP_010865121.1.
- H+ + Malonyl-[acyl-carrier protein] + Octodecanoyl-ACP -> 3-Oxo-veganoyl-ACP + Acyl carrier protein + CO2 in the cytosol. 3-oxoacyl-[acyl-carrier-protein] synthase (n-C20:0), encoded by WP_004080861.1.
- 3-Oxo-veganoyl-ACP + H+ + Nicotinamide adenine dinucleotide phosphate - reduced -> 3-Hydroxyveganoyl-ACP + Nicotinamide adenine dinucleotide phosphate in the cytosol. 3-Hydroxydodecanoyl-ACP NADP oxidoreductase, encoded by WP_010865121.1.
- H+ + Hexadecanoyl-acp + Malonyl-[acyl-carrier protein] -> 3-Oxooctodecanoyl-ACP + Acyl carrier protein + CO2 in the cytosol. 3-Oxooctodecanoyl-ACP malonyl-acyl-carrier-protein C-acyltransferase decarboxylating, encoded by WP_004080861.1.
- 3-Oxooctodecanoyl-ACP + H+ + Nicotinamide adenine dinucleotide phosphate - reduced <-> 3-Hydroxyoctodecanoyl-ACP + Nicotinamide adenine dinucleotide phosphate in the cytosol. 3-Hydroxyoctodecanoyl-ACP NADP oxidoreductase, encoded by WP_010865121.1.
- 4-methyl-pentanoyl-ACP + H+ + Malonyl-[acyl-carrier protein] -> 6-methyl-3-oxo-heptanoyl-ACP + Acyl carrier protein + CO2 in the cytosol. 4-methyl-pentanoyl-ACP malonyl-acyl-carrier-protein C-acyltransferase decarboxylating, encoded by WP_004080861.1.
- 6-methyl-3-oxo-heptanoyl-ACP + H+ + Nicotinamide adenine dinucleotide phosphate - reduced <-> 6-methyl-3-hydroxy-heptanoyl-ACP + Nicotinamide adenine dinucleotide phosphate in the cytosol. 6-methyl-3-oxo-heptanoyl-ACP NADP oxidoreductase, encoded by WP_010865121.1.
- 6-methyl-heptanoyl-ACP + H+ + Malonyl-[acyl-carrier protein] -> 8-methyl-3-oxo-nonanoyl-ACP + Acyl carrier protein + CO2 in the cytosol. 6-methyl-heptanoyl-ACP malonyl-acyl-carrier-protein C-acyltransferase decarboxylating, encoded by WP_004080861.1.
- 8-methyl-3-oxo-nonanoyl-ACP + H+ + Nicotinamide adenine dinucleotide phosphate - reduced <-> 8-methyl-3-hydroxy-nonanoyl-ACP + Nicotinamide adenine dinucleotide phosphate in the cytosol. 8-methyl-3-oxo-nonanoyl-ACP NADP oxidoreductase, encoded by WP_010865121.1.
- 6-methyl-octanoyl-ACP + H+ + Malonyl-[acyl-carrier protein] -> 8-methyl-3-oxo-decanoyl-ACP + Acyl carrier protein + CO2 in the cytosol. 6-methyl-octanoyl-ACP malonyl-acyl-carrier-protein C-acyltransferase decarboxylating, encoded by WP_004080861.1.
- 8-methyl-3-oxo-decanoyl-ACP + H+ + Nicotinamide adenine dinucleotide phosphate - reduced <-> 8-methyl-3-hydroxy-decanoyl-ACP + Nicotinamide adenine dinucleotide phosphate in the cytosol. 8-methyl-3-oxo-decanoyl-ACP NADP oxidoreductase, encoded by WP_010865121.1.
- 7-methyl-octanoyl-ACP + H+ + Malonyl-[acyl-carrier protein] -> 9-methyl-3-oxo-decanoyl-ACP + Acyl carrier protein + CO2 in the cytosol. 7-methyl-octanoyl-ACP malonyl-acyl-carrier-protein C-acyltransferase decarboxylating, encoded by WP_004080861.1.
- 9-methyl-3-oxo-decanoyl-ACP + H+ + Nicotinamide adenine dinucleotide phosphate - reduced <-> 9-methyl-3-hydroxy-decanoyl-ACP + Nicotinamide adenine dinucleotide phosphate in the cytosol. 9-methyl-3-oxo-decanoyl-ACP NADP oxidoreductase, encoded by WP_010865121.1.
- 8-methyl-decanoyl-ACP + H+ + Malonyl-[acyl-carrier protein] -> 3-Oxododecanoyl-[acyl-carrier protein] + Acyl carrier protein + CO2 in the cytosol. 8-methyl-decanoyl-ACP malonyl-acyl-carrier-protein C-acyltransferase decarboxylating, encoded by WP_004080861.1.
- 3-Oxododecanoyl-[acyl-carrier protein] + H+ + Nicotinamide adenine dinucleotide phosphate - reduced -> 10-methyl-3-hydroxy-dodecanoyl-ACP + Nicotinamide adenine dinucleotide phosphate in the cytosol. 10-methyl-3-oxo-dodecanoyl-ACP NADP oxidoreductase, encoded by WP_010865121.1.
- 8-methyl-nonanoyl-ACP + H+ + Malonyl-[acyl-carrier protein] -> 10-methyl-3-oxo-undecanoyl-ACP + Acyl carrier protein + CO2 in the cytosol. 8-methyl-nonanoyl-ACP malonyl-acyl-carrier-protein C-acyltransferase decarboxylating, encoded by WP_004080861.1.
- 10-methyl-3-oxo-undecanoyl-ACP + H+ + Nicotinamide adenine dinucleotide phosphate - reduced <-> 10-methyl-3-hydroxy-undecanoyl-ACP + Nicotinamide adenine dinucleotide phosphate in the cytosol. 10-methyl-3-oxo-undecanoyl-ACP NADP oxidoreductase, encoded by WP_010865121.1.
- 9-methyl-decanoyl-ACP + H+ + Malonyl-[acyl-carrier protein] -> 11-methyl-3-oxo-dodecanoyl-ACP + Acyl carrier protein + CO2 in the cytosol. 9-methyl-decanoyl-ACP malonyl-acyl-carrier-protein C-acyltransferase decarboxylating, encoded by WP_004080861.1.
- 11-methyl-3-oxo-dodecanoyl-ACP + H+ + Nicotinamide adenine dinucleotide phosphate - reduced <-> 11-methyl-3-hydroxy-dodecanoyl-ACP + Nicotinamide adenine dinucleotide phosphate in the cytosol. 11-methyl-3-oxo-dodecanoyl-ACP NADP oxidoreductase, encoded by WP_010865121.1.
- H+ + Isobutyryl-ACP + Malonyl-[acyl-carrier protein] -> 4-methyl-3-oxo-pentanoyl-ACP + Acyl carrier protein + CO2 in the cytosol. 2-methylpropionyl-ACP malonyl-acyl-carrier-protein C-acyltransferase decarboxylating, encoded by WP_004080861.1.
- 4-methyl-3-oxo-pentanoyl-ACP + H+ + Nicotinamide adenine dinucleotide phosphate - reduced <-> 4-methyl-3-hydroxy-pentanoyl-ACP + Nicotinamide adenine dinucleotide phosphate in the cytosol. 4-methyl-3-oxo-pentanoyl-ACP NADP oxidoreductase, encoded by WP_010865121.1.
- 12methedecACP c + H+ + Malonyl-[acyl-carrier protein] -> 14-methyl-3-oxo-hexa-decanoyl-ACP + Acyl carrier protein + CO2 in the cytosol. 12-methyl-tetra-decanoyl-ACP malonyl-acyl-carrier-protein C-acyltransferase decarboxylating, encoded by WP_004080861.1.
- 14-methyl-3-oxo-hexa-decanoyl-ACP + H+ + Nicotinamide adenine dinucleotide phosphate - reduced <-> 14-methyl-3-hydroxy-hexa-decanoyl-ACP + Nicotinamide adenine dinucleotide phosphate in the cytosol. 14-methyl-3-oxo-hexa-decanoyl-ACP NADP oxidoreductase, encoded by WP_010865121.1.

Genes: WP_004082759.1, WP_010865121.1, WP_004080861.1

Subsystem: Lipid Metabolism